Purine metabolism in Campylobacter fetus subsp. fetus
Subsystem of 32019.101 (emmamglass/PATHGENN), a genome-scale metabolic model of Campylobacter fetus subsp. fetus. It holds 59 reactions and 61 genes.
The model file names no subsystems; reactions are grouped by the subsystem or pathway that their identifiers have in BiGG, VMH, KEGG or MetaCyc, so a group may be only a fragment of its pathway.
The model names genes by KEGG entries, such as taz:TREAZ_1731. These are probably homologs, not this organism's own genes.

1. Sulfate Adenylyltransferase, EC 2.7.7.4
   APS + PPi → ATP + Sulfate  (cytosol)
   Genes: taz:TREAZ_1731 or cft:CFF04554_0406 or fpla:A4U99_03100 or clb:Clo1100_1949 or brk:CWS35_01960 or ccoi:YSU_00810 or pmob:HG718_01310 or gxl:H845_1736 or ant:Arnit_3091

2. Adenylylsulfate Kinase, EC 2.7.1.25
   ATP + APS ⇌ 3-phosphoadenylylsulfate + ADP + H+  (cytosol)
   Genes: taz:TREAZ_1731 or fpla:A4U99_03100 or clb:Clo1100_1949 or brk:CWS35_01960 or pmob:HG718_01310 or gxl:H845_1736

3. Adenylate Cyclase, Nucleus, EC 4.6.1.1
   ATP → cAMP + PPi + H+  (cytosol)
   Genes: rhl:LPU83_pLPU83d0820 or oxy:HCG48_24790 or len:LEP3755_10520 or ter:Tery_3412 or sulr:B649_05835 or cle:Clole_1117 or oni:Osc7112_3417

4. Adenosine 3',5'-Phosphate 5'-Nucleotidohydrolase, Nucleus, EC 3.1.4.17, 3.1.4.53
   H2O + cAMP → AMP + H+  (cytosol)
   Genes: nga:Ngar_c25140

5. Guanylate Cyclase, Nucleus, EC 4.6.1.1, 4.6.1.2
   GTP → cGMP + PPi + H+  (cytosol)
   Genes: rhl:LPU83_pLPU83d0820 or oxy:HCG48_24790 or len:LEP3755_10520 or ter:Tery_3412 or sulr:B649_05835 or cle:Clole_1117 or oni:Osc7112_3417

6. 3.6.4.9-RXN, EC 3.6.1.15, 3.6.1.3, 3.6.1.5
   H2O + ATP → ADP + Phosphate + H+  (cytosol)
   Genes: cff:CFF8240_1420 or cfv:CFVI03293_0418 or dde:Dde_0495 or rub:GBA63_18945

7. 2'-Deoxyguanosine 5'-diphosphate:oxidized-thioredoxin, EC 1.17.4.1
   GDP + trdrd ⇌ dGDP + H2O + trdox  (cytosol)
   Genes: cff:CFF8240_0029 or cff:CFF8240_1820 or fma:FMG_1316

8. dATP:pyruvate O2-phosphotransferase, EC 2.7.1.40
   Phosphoenolpyruvate + H+ + dGDP ⇌ dGTP + Pyruvate  (cytosol)
   Genes: cff:CFF8240_0630

9. GTP:pyruvate 2-O-phosphotransferase, EC 2.7.1.40
   GDP + Phosphoenolpyruvate + H+ ⇌ Pyruvate + GTP  (cytosol)
   Genes: cff:CFF8240_0630

10. dATP:pyruvate 2-O-phosphotransferase, EC 2.7.1.40
   Phosphoenolpyruvate + H+ + dADP ⇌ dATP + Pyruvate  (cytosol)
   Genes: cff:CFF8240_0630

11. Dadp Phosphotransferase, EC 2.7.4.6
   ATP + dADP ⇌ ADP + dATP  (cytosol)
   Genes: cff:CFF8240_0233

12. Dgdp Phosphotransferase, EC 2.7.4.6
   ATP + dGDP ⇌ ADP + dGTP  (cytosol)
   Genes: cff:CFF8240_0233

13. 2'-Deoxyguanosine 5'-triphosphate diphosphohydrolase, EC 3.6.1.-, 3.6.1.19
   H2O + dGTP → PPi + 2 H+ + dGMP  (cytosol)
   Genes: cft:CFF04554_0274

14. 2'-Deoxyguanosine 5'-monophosphate phosphohydrolase, EC 3.1.3.5
   dGMP + H2O → Deoxyguanosine + Phosphate  (cytosol)
   Genes: fsa:C5Q98_00870 or mdv:C5Q96_06450 or cff:CFF8240_1753 or cff:CFF8240_0325

15. Dgmp Phosphotransferase, EC 2.7.4.12, 2.7.4.8
   ATP + H+ + dGMP ⇌ ADP + dGDP  (cytosol)
   Genes: cff:CFF8240_1436 or btg:BTB_502p06140

16. 2'-Deoxyadenosine 5'-diphosphate:oxidized-thioredoxin, EC 1.17.4.1
   ADP + trdrd ⇌ dADP + H2O + trdox  (cytosol)
   Genes: cff:CFF8240_0029 or cff:CFF8240_1820 or fma:FMG_1316

17. Atp:Damp Phosphotransferase, EC 2.7.4.11, 2.7.4.3
   ATP + H+ + dAMP ⇌ ADP + dADP  (cytosol)
   Genes: cff:CFF8240_1197

18. 2'-Deoxyadenosine 5'-monophosphate phosphohydrolase, EC 3.1.3.5
   dAMP + H2O → Deoxyadenosine + Phosphate  (cytosol)
   Genes: fsa:C5Q98_00870 or mdv:C5Q96_06450 or cff:CFF8240_1753 or cff:CFF8240_0325

19. 5'-Nucleotidase, EC 3.1.3.5
   H2O + AMP → Adenosine + Phosphate  (cytosol)
   Genes: mdv:C5Q96_06450 or cff:CFF8240_1753 or cff:CFF8240_0325

20. Gtp Diphosphokinase, EC 2.7.6.5
   ATP + GTP ⇌ AMP + 2 H+ + Guanosine 5'-triphosphate,3'-diphosphate  (cytosol)
   Genes: cfv:CFVI03293_1209

21. Guanosine-5'-Triphosphate,3'-Diphosphate Pyrophosphatase, EC 3.6.1.11, 3.6.1.40
   Guanosine 5'-triphosphate,3'-diphosphate + H2O → Guanosine 3',5'-bis(diphosphate) + Phosphate + H+  (cytosol)
   Genes: tav:G4V39_10830 or cff:CFF8240_1016 or cff:CFF8240_0245

22. Guanosine-3',5'-bis(diphosphate) 3'-pyrophosphohydrolase, EC 3.1.7.2
   H2O + Guanosine 3',5'-bis(diphosphate) → PPi + GDP  (cytosol)
   Genes: cfv:CFVI03293_1209

23. Adenylokinase, EC 2.7.4.3
   ATP + AMP + H+ ⇌ 2 ADP  (cytosol)
   Genes: cff:CFF8240_1197

24. APS:ATP adenylyltransferase, EC 2.7.7.53
   ATP + APS → AppppA + Sulfate + H+  (cytosol)
   Genes: cff:CFF8240_0641 or marm:YQ22_15820

25. ADP:ATP adenylyltransferase, EC 2.7.7.53
   ATP + ADP → Phosphate + H+ + AppppA  (cytosol)
   Genes: cff:CFF8240_0641 or marm:YQ22_15820

26. ATP Pyrophosphatase, EC 3.6.1.8
   H2O + ATP → PPi + AMP + 2 H+  (cytosol)
   Genes: nah:F5544_28270

27. Adp-Ribose Pyrophosphatase, EC 3.6.1.-, 3.6.1.13, 3.6.1.21
   ADPribose + H2O → AMP + 2 H+ + ribose-5-phosphate  (cytosol)
   Genes: azt:TSH58p_04360

28. Glutamine Ribosylpyrophosphate 5-Phosphate Amidotransferase, EC 2.4.2.14
   H2O + L-Glutamine + PRPP → PPi + L-Glutamate + H+ + 5-Phosphoribosylamine  (cytosol)
   Genes: cff:CFF8240_0299

29. Phosphoribosylglycinamide Synthetase, EC 6.3.4.13
   5-Phosphoribosylamine + ATP + Glycine → ADP + Phosphate + H+ + GAR  (cytosol)
   Genes: cff:CFF8240_1261

30. Phosphoribosylglycinamide Formyltransferase, EC 2.1.2.2
   10-Formyltetrahydrofolate + GAR ⇌ H+ + Tetrahydrofolate + N-Formyl-GAR  (cytosol)
   Genes: pmc:P9515_10891 or cff:CFF8240_1687

31. 10-Formyltetrahydrofolate:5'-phosphoribosyl-5-amino-4-, EC 2.1.2.3
   AICAR + 10-Formyltetrahydrofolate ⇌ FAICAR + Tetrahydrofolate  (cytosol)
   Genes: cft:CFF04554_0553

32. IMP 1,2-hydrolase (decyclizing), EC 2.1.2.3, 3.5.4.10
   FAICAR → IMP + H2O  (cytosol)
   Genes: cft:CFF04554_0553

33. IMP dehydrogenase, EC 1.1.1.205
   H2O + NAD + IMP ⇌ XMP + NADH + H+  (cytosol)
   Genes: cff:CFF8240_0612 or fcn:FN3523_0610

34. Gmp Synthetase, EC 6.3.4.1, 6.3.5.2
   ATP + NH3 + XMP → GMP + PPi + AMP + 3 H+  (cytosol)
   Genes: cfv:CFVI03293_1315

35. 5'-AMP nucleotidase, EC 3.1.3.5
   H2O + GMP ⇌ Guanosine + Phosphate  (cytosol)
   Genes: mdv:C5Q96_06450 or cff:CFF8240_1753 or cff:CFF8240_0325

36. Guanylate Kinase, EC 2.7.4.8
   ATP + H+ + GMP ⇌ ADP + GDP  (cytosol)
   Genes: cff:CFF8240_1436 or btg:BTB_502p06140

37. GMP synthase, EC 6.3.5.2
   H2O + ATP + L-Glutamine + XMP → PPi + AMP + L-Glutamate + 3 H+ + GMP  (cytosol)
   Genes: cfv:CFVI03293_1315

38. Xanthosine 5'-Phosphate Phosphohydrolase, EC 3.1.3.5
   H2O + XMP → Xanthosine + Phosphate  (cytosol)
   Genes: mdv:C5Q96_06450 or cff:CFF8240_1753 or cff:CFF8240_0325

39. 5'-AMP nucleotidase, EC 3.1.3.5, 3.1.3.99
   H2O + IMP ⇌ Inosine + Phosphate  (cytosol)
   Genes: mdv:C5Q96_06450 or cff:CFF8240_1753 or cff:CFF8240_0325

40. ADENYLOSUCCINATE-SYNTHASE-RXN, EC 6.3.4.4
   GTP + L-Aspartate + IMP → Adenylosuccinate + Phosphate + GDP + 2 H+  (cytosol)
   Genes: cff:CFF8240_0370

41. 6-N-(1,2-dicarboxyethyl)AMP AMP-lyase, EC 4.3.2.2
   Adenylosuccinate ⇌ AMP + Fumarate  (cytosol)
   Genes: cff:CFF8240_1819

42. 6-N-(1,2-Dicarboxyethyl)Amp Amp-Lyase, EC 4.3.2.2
   SAICAR ⇌ Fumarate + AICAR  (cytosol)
   Genes: cff:CFF8240_1819

43. Phosphoribosylformylglycinamidine Synthase, EC 6.3.5.3
   H2O + ATP + L-Glutamine + N-Formyl-GAR → 5'-Phosphoribosylformylglycinamidine + ADP + Phosphate + L-Glutamate + H+  (cytosol)
   Genes: hco:LOKO_01542 or tnr:Thena_1233 or cby:CLM_2887

44. Phosphoribosylformylglycinamidine Cyclo-Ligase, EC 6.3.3.1
   ATP + 5'-Phosphoribosylformylglycinamidine ⇌ AIR + ADP + Phosphate + H+  (cytosol)
   Genes: cft:CFF04554_1769

45. Xmp:Pyrophosphate Phosphoribosyltransferase, EC 2.4.2.22, 2.4.2.8
   XAN + PRPP → PPi + H+ + XMP  (cytosol)
   Genes: cff:CFF8240_0582

46. Diphosphate 5-Phospho-Alpha-D-Ribosyltransferase, EC 2.4.2.22, 2.4.2.7, 2.4.2.8
   Guanine + PRPP → PPi + H+ + GMP  (cytosol)
   Genes: cff:CFF8240_0582 or cff:CFF8240_1169 or syf:Synpcc7942_2454

47. Phosphoribosylaminoimidazole-Succinocarboxamide Synthetase, EC 6.3.2.6
   5'-Phosphoribosyl-4-carboxy-5-aminoimidazole + ATP + L-Aspartate → SAICAR + ADP + Phosphate + 2 H+  (cytosol)
   Genes: cff:CFF8240_0945

48. ADENPRIBOSYLTRAN-RXN, EC 2.4.2.7, 2.4.2.8
   Adenine + PRPP → PPi + AMP + H+  (cytosol)
   Genes: cff:CFF8240_1169 or syf:Synpcc7942_2454

49. 1-(5'-Phosphoribosyl)-5-Amino-4-Imidazolecarboxamide:Pyrophosphate Phosphoribosyltransferase, EC 2.4.2.7
   5-Amino-4-imidazolecarboxyamide + PRPP → AICAR + PPi + H+  (cytosol)
   Genes: cff:CFF8240_1169 or syf:Synpcc7942_2454

50. 5-carboxyamino-1-(5-phospho-D-ribosyl)imidazole carboxymutase, EC 5.4.99.18
   5'-Phosphoribosyl-4-carboxy-5-aminoimidazole → 5-phosphoribosyl-5-carboxyaminoimidazole + H+  (cytosol)
   Genes: cff:CFF8240_1049

51. ATP:IDP phosphotransferase, EC 2.7.4.6
   ATP + IDP ⇌ ADP + ITP  (cytosol)
   Genes: cff:CFF8240_0233

52. Inosine 5'-triphosphate pyrophosphohydrolase, EC 3.6.1.-, 3.6.1.19, 3.6.1.8
   H2O + ITP → PPi + 2 H+ + IMP  (cytosol)
   Genes: cft:CFF04554_0274

53. ATP:ADP phosphatransferase
   →
   Genes: cff:CFF8240_0233 Closed in the default model.

54. Gdp Phosphotransferase, EC 2.7.4.6
   ATP + GDP ⇌ ADP + GTP  (cytosol)
   Genes: cff:CFF8240_0233

55. Atp:Didp Phosphotransferase, EC 2.7.4.6
   dIDP + ATP ⇌ dITP + ADP  (cytosol)
   Genes: cff:CFF8240_0233

56. 2'-Deoxyinosine-5'-triphosphate pyrophosphohydrolase, EC 3.6.1.-, 3.6.1.19
   H2O + dITP → dIMP + PPi + 2 H+  (cytosol)
   Genes: cft:CFF04554_0274

57. XTP pyrophosphohydrolase, EC 3.6.1.-, 3.6.1.19, 3.6.1.66
   XTP + H2O → PPi + 2 H+ + XMP  (cytosol)
   Genes: cft:CFF04554_0274

58. GTP diphosphohydrolase (diphosphate-forming), EC 3.6.1.19, 3.6.1.8
   H2O + GTP → PPi + 2 H+ + GMP  (cytosol)
   Genes: cft:CFF04554_0274

59. Ribose-5-phosphate:ammonia ligase (ADP-forming), EC 6.3.4.7
   ATP + NH3 + alpha-D-Ribose 5-phosphate → ADP + Phosphate + H+ + 5-Phosphoribosylamine  (cytosol)